55565.0 (lanl/friendlyNets): Fructose and mannose metabolism
Organism: Actinomyces graevenitzii
3 reactions and 2 genes.
The model file names no subsystems; reactions are grouped by the subsystem or pathway that their identifiers have in BiGG, VMH, KEGG or MetaCyc, so a group may be only a fragment of its pathway.

1. GTP:alpha-D-mannose-1-phosphate guanylyltransferase, EC 2.7.7.13
   GTP + D-Mannose1-phosphate → GDP-mannose + PPi  (cytosol)
   Genes: UQF79308.1

2. D-Fructose 1-phosphate D-glyceraldehyde-3-phosphate-lyase, EC 4.1.2.13
   D-fructose-1-phosphate ⇌ D-Glyceraldehyde + Glycerone-phosphate  (cytosol)
   Genes: UQF79893.1

3. GDP:D-mannose-1-phosphate guanylyltransferase, EC 2.7.7.22
   GDP + D-Mannose1-phosphate → Phosphate + GDP-mannose  (cytosol)
   Genes: UQF79308.1

Genes: UQF79308.1, UQF79893.1